One subsystem of iMLTC806cdf (csbl/Jenior_CdifficileGENRE_2021), a genome-scale metabolic model of an organism or community that the file does not name: 76 reactions.

1. ATP:CMP phosphotransferase, EC 2.7.4.25, 2.7.4.14
   ATP + CMP → ADP + CDP  (cytosol)

2. phosphoenolpyruvate kinase (CDP), EC 2.7.1.40
   phosphoenolpyruvate + CDP → pyruvate + CTP  (cytosol)

3. CTP phosphohydrolase, EC 3.6.1.15
   H2O + CTP → phosphate + CDP  (cytosol)

4. ribonucleotide-diphosphate reductase (CDP), EC 1.17.4.1
   CDP + reduced thioredoxin → H2O + dCDP + oxidized thioredoxin  (cytosol)

5. dCTP:cytidine 5'-phosphotransferase, EC 2.7.1.48
   cytidine + dCTP ⇌ CMP + dCDP  (cytosol)

6. dCTP:uridine 5'-phosphotransferase, EC 2.7.1.48
   uridine + dCTP ⇌ uridine-5'-phosphate + dCDP  (cytosol)

7. nucleoside-diphosphate kinase (dCDP), EC 2.7.4.6
   ATP + dCDP → ADP + dCTP  (cytosol)

8. dCTP deaminase, EC 3.5.4.13
   H2O + dCTP → ammonia + dUTP  (cytosol)

9. nucleoside-triphosphate diphosphatase, EC 3.6.1.23
   H2O + dUTP → diphosphate + dUMP  (cytosol)

10. ATP:dUMP phosphotransferase, EC 2.7.4.9
   ATP + dUMP → ADP + dUDP  (cytosol)

11. dUTP:uridine 5'-phosphotransferase, EC 2.7.1.48
   uridine + dUTP ⇌ uridine-5'-phosphate + dUDP  (cytosol)

12. dUTP:cytidine 5'-phosphotransferase, EC 2.7.1.48
   cytidine + dUTP ⇌ CMP + dUDP  (cytosol)

13. ATP:dUTP phosphotransferase, EC 2.7.4.6
   ATP + dUDP → ADP + dUTP  (cytosol)

14. UTP:uridine 5'-phosphotransferase, EC 2.7.1.48
   UTP + uridine ⇌ uridine-5'-phosphate + UDP  (cytosol)

15. nucleoside-phosphate kinase, EC 2.7.4.22
   ATP + uridine-5'-phosphate → ADP + UDP  (cytosol)

16. dTTP:uridine 5'-phosphotransferase, EC 2.7.1.48
   uridine + dTTP ⇌ dTDP + uridine-5'-phosphate  (cytosol)

17. nucleoside-diphosphate kinase (dTDP), EC 2.7.4.6
   ATP + dTDP → ADP + dTTP  (cytosol)

18. dTTP:cytidine 5'-phosphotransferase, EC 2.7.1.48
   cytidine + dTTP ⇌ dTDP + CMP  (cytosol)

19. UDP phosphohydrolase, EC 3.6.1.6
   H2O + UDP ⇌ phosphate + uridine-5'-phosphate  (cytosol)

20. ITP:uridine 5'-phosphotransferase, EC 2.7.1.48
   ITP + uridine ⇌ IDP + uridine-5'-phosphate  (cytosol)

21. phosphoenolpyruvate kinase (IDP), EC 2.7.1.40
   phosphoenolpyruvate + IDP → pyruvate + ITP  (cytosol)

22. ITP:cytidine 5'-phosphotransferase, EC 2.7.1.48
   ITP + cytidine ⇌ IDP + CMP  (cytosol)

23. dATP:uridine 5'-phosphotransferase, EC 2.7.1.48
   uridine + dATP ⇌ uridine-5'-phosphate + dADP  (cytosol)

24. dATP:cytidine 5'-phosphotransferase, EC 2.7.1.48
   cytidine + dATP ⇌ CMP + dADP  (cytosol)

25. dGTP:uridine 5'-phosphotransferase, EC 2.7.1.48
   dGTP + uridine ⇌ uridine-5'-phosphate + dGDP  (cytosol)

26. dGTP:cytidine 5'-phosphotransferase, EC 2.7.1.48
   dGTP + cytidine ⇌ CMP + dGDP  (cytosol)

27. 5,10-methylenetetrahydrofolate,NADPH:dUMP C-methyltransferase, EC 2.1.1.148
   H+ + 5,10-methylenetetrahydrofolate + NADPH + dUMP → dTMP + tetrahydrofolate + NADP+  (cytosol)

28. dTMP kinase, EC 2.7.4.9
   dTMP + ATP → dTDP + ADP  (cytosol)

29. thymidylate synthase, EC 2.1.1.45
   5,10-methylenetetrahydrofolate + dUMP ⇌ dTMP + 7,8-dihydrofolate monoglutamate  (cytosol)

30. Thymidylate 5'-phosphohydrolase, EC 3.1.3.35
   H2O + dTMP → phosphate + thymidine  (cytosol)

31. thymidine phosphorylase, EC 2.4.2.4
   phosphate + thymidine ⇌ deoxyribose-1-phosphate + thymine  (cytosol)

32. 5,6-dihydrothymine:NADP+ oxidoreductase, EC 1.3.1.2
   H+ + NADPH + thymine → NADP+ + 5,6-dihydrothymine  (cytosol)

33. hydantoinase, EC 3.5.2.2
   H2O + 5,6-dihydrothymine → 3-ureido-isobutyrate  (cytosol)

34. 3-ureido-isobutyrate amidohydrolase, EC 3.5.1.6
   H2O + 3-ureido-isobutyrate → CO2 + ammonia + (R)-3-amino-2-methylpropanoate  (cytosol)

35. thymidine kinase, EC 2.7.1.21
   ATP + thymidine → dTMP + ADP  (cytosol)

36. thioredoxin-disulfide reductase, EC 1.8.1.9
   H+ + NADPH + oxidized thioredoxin → NADP+ + reduced thioredoxin  (cytosol)

37. ribonucleotide-diphosphate reductase (UDP), EC 1.17.4.1
   UDP + reduced thioredoxin → H2O + dUDP + oxidized thioredoxin  (cytosol)

38. nucleoside-diphosphate kinase (CDP), EC 2.7.4.6
   ATP + CDP → ADP + CTP  (cytosol)

39. CTP diphosphohydrolase (diphosphate-forming), EC 3.6.1.5
   2 H2O + CTP ⇌ 2 phosphate + CMP  (cytosol)

40. ribonucleotide-triphosphate reductase (CTP)
   CTP + FMNH2 → H2O + dCTP + FMN  (cytosol)

41. CDP phosphohydrolase, EC 3.6.1.6
   H2O + CDP ⇌ phosphate + CMP  (cytosol)

42. uridine:phosphate alpha-D-ribosyltransferase, EC 2.4.2.3
   phosphate + uridine → uracil + alpha-D-ribose-1-phosphate  (cytosol)

43. pyrimidine-nucleoside phosphorylase, EC 2.4.2.2
   phosphate + cytidine ⇌ alpha-D-ribose-1-phosphate + cytosine  (cytosol)

44. cytosine deaminase, EC 3.5.4.1
   H2O + cytosine → ammonia + uracil  (cytosol)

45. 5,6-dihydrouracil:NADP+ oxidoreductase, EC 1.3.1.2
   H+ + NADPH + uracil → NADP+ + 5,6-dihydrouracil  (cytosol)

46. 5,6-Dihydrouracil amidohydrolase, EC 3.5.2.2
   H2O + 5,6-dihydrouracil → 3-ureidopropionate  (cytosol)

47. N-carbamoyl-beta-alanine amidohydrolase, EC 3.5.1.6
   H2O + 3-ureidopropionate → CO2 + ammonia + beta-alanine  (cytosol)

48. uracil phosphoribosyltransferase, EC 2.4.2.9
   uracil + 5-phospho-alpha-D-ribose 1-diphosphate → uridine-5'-phosphate + diphosphate  (cytosol)

49. uridine ribohydrolase, EC 3.2.2.3
   H2O + uridine ⇌ D-ribose + uracil  (cytosol)

50. ATP:uridine 5'-phosphotransferase, EC 2.7.1.48
   ATP + uridine → ADP + uridine-5'-phosphate  (cytosol)

51. carbamoyl-phosphate synthase (glutamine-hydrolysing) (part 1), EC 6.3.5.5
   H2O + 2 ATP + H+ + bicarbonate + L-glutamine → L-glutamate + phosphate + 2 ADP + carbamoyl-phosphate  (cytosol)

52. aspartate carbamoyltransferase, EC 2.1.3.2
   L-aspartate + carbamoyl-phosphate → phosphate + N-carbamoyl-L-aspartate  (cytosol)

53. dihydroorotase, EC 3.5.2.3
   N-carbamoyl-L-aspartate → H2O + (S)-dihydroorotate  (cytosol)

54. (S)-dihydroorotate:NAD+ oxidoreductase, EC 1.3.1.14
   NAD+ + (S)-dihydroorotate ⇌ NADH + H+ + orotate  (cytosol)

55. (S)-dihydroorotate:fumarate oxidoreductase, EC 1.3.98.1
   fumarate + (S)-dihydroorotate ⇌ succinate + orotate  (cytosol)

56. orotate phosphoribosyltransferase, EC 2.4.2.10
   5-phospho-alpha-D-ribose 1-diphosphate + orotate → diphosphate + orotidine-5'-phosphate  (cytosol)

57. orotidine-5'-phosphate decarboxylase, EC 4.1.1.23
   orotidine-5'-phosphate → CO2 + uridine-5'-phosphate  (cytosol)

58. (S)-dihydroorotate:quinone oxidoreductase, EC 1.3.5.2
   ubiquinone-8 + (S)-dihydroorotate → ubiquinol-8 + orotate  (cytosol)

59. GTP:uridine 5'-phosphotransferase, EC 2.7.1.48
   uridine + GTP → uridine-5'-phosphate + GDP  (cytosol)

60. nucleoside-diphosphate kinase (UDP), EC 2.7.4.6
   ATP + UDP → ADP + UTP  (cytosol)

61. ribonucleotide-triphosphate reductase (UTP)
   UTP + FMNH2 → H2O + dUTP + FMN  (cytosol)

62. UTP diphosphohydrolase, EC 3.6.1.5
   2 H2O + UTP → 2 phosphate + uridine-5'-phosphate  (cytosol)

63. CTP synthase, EC 6.3.4.2
   H2O + ATP + UTP + L-glutamine → L-glutamate + phosphate + ADP + CTP  (cytosol)

64. UTP:cytidine 5'-phosphotransferase Formate acetyltransferase-glycine dihydroflavodoxin:S-adenosyl-L-methionine oxidoreductase (S-adenosyl-L-methionine cleaving), EC 2.7.1.48
   UTP + cytidine ⇌ UDP + CMP  (cytosol)

65. UTP phosphohydrolase, EC 3.6.1.15
   H2O + UTP ⇌ phosphate + UDP  (cytosol)

66. 2'-Deoxycytidine 5'-monophosphate phosphohydrolase, EC 3.1.3.5
   H2O + dCMP ⇌ phosphate + deoxycytidine  (cytosol)

67. deoxycytidine aminohydrolase, EC 3.5.4.14
   H2O + deoxycytidine → ammonia + deoxyuridine  (cytosol)

68. deoxyuridine:phosphate ribosyltransferase, EC 2.4.2.23
   phosphate + deoxyuridine → uracil + deoxyribose-1-phosphate  (cytosol)

69. carbamoyl-phosphate synthase (glutamine-hydrolysing) (part 2), EC 6.3.5.5
   2 ATP + H+ + ammonia + bicarbonate → phosphate + 2 ADP + carbamoyl-phosphate  (cytosol)

70. phosphoenolpyruvate kinase (UDP), EC 2.7.1.40
   phosphoenolpyruvate + UDP → pyruvate + UTP  (cytosol)

71. ATP:dCMP phosphotransferase, EC 2.7.4.25, 2.7.4.14
   ATP + dCMP → ADP + dCDP  (cytosol)

72. dCMP deaminase, EC 3.5.4.12
   H2O + dCMP → ammonia + dUMP  (cytosol)

73. pseudouridine-5'-phosphate glycosidase, EC 4.2.1.70
   H2O + pseudouridine 5'-phosphate → uracil + D-ribose-5-phosphate  (cytosol)

74. cytidine aminohydrolase, EC 3.5.4.5
   ammonia + uridine ⇌ H2O + cytidine  (cytosol)

75. ATP:cytidine 5'-phosphotransferase, EC 2.7.1.48
   ATP + cytidine → ADP + CMP  (cytosol)

76. GTP:cytidine 5'-phosphotransferase, EC 2.7.1.48
   cytidine + GTP → CMP + GDP  (cytosol)

Subsystem: Pyrimidine metabolism